AGORA2 Escherichia coli Jurua 18 11: Transport, periplasmatic (part 3 of 6)
Organism: Escherichia coli Jurua 18 11
1162 reactions.

378. beta-glucuronidase reaction product export cerivastatin-M23, periplasmatic (CRVSM23tepp)
   cerivastatin-M23 [cytosol] => cerivastatin-M23 [periplasm]

379. cerivastatin-M23 diffusion extracellular to periplasm (CRVSM23tex)
   cerivastatin-M23 [extracellular space] <=> cerivastatin-M23 [periplasm]

380. cytosine diffusion extracellular to periplasm (CSNtex)
   cytosine [extracellular space] <=> cytosine [periplasm]

381. cytosine transport in via proton symport, periplasmatic (CSNt2pp)
   cytosine [periplasm] + H+ [periplasm] => cytosine [cytosol] + H+ [cytosol]

382. crotonobetaine diffusion extracellular to periplasm (CTBTtex)
   crotonobetaine [extracellular space] <=> crotonobetaine [periplasm]

383. Crotonobetaine transport, periplasmatic (CTBTtpp)
   crotonobetaine [cytosol] => crotonobetaine [periplasm]

384. Cu2+ diffusion extracellular to periplasm (CU2tex)
   Cu2+ [extracellular space] <=> Cu2+ [periplasm]

385. Copper transport via ABC system, periplasmatic (Cuabcpp)
   ATP [cytosol] + Cu2+ [periplasm] + H2O [cytosol] => ADP [cytosol] + Cu2+ [cytosol] + H+ [cytosol] + phosphate [cytosol]

386. Copper export via ATPase, periplasmatic (Cut1pp)
   ATP [cytosol] + Cu2+ [cytosol] + H2O [cytosol] => ADP [cytosol] + Cu2+ [periplasm] + H+ [cytosol] + phosphate [cytosol]

387. cerivastatin-M1-glucuronide diffusion extracellular to periplasm (CVM1GLUCtex)
   cerivastatin-M1-glucuronide [extracellular space] <=> cerivastatin-M1-glucuronide [periplasm]

388. Glucuronate transport in via proton symport cerivastatin-M1-glucuronide, periplasmatic (CVM1GLUCt2pp)
   cerivastatin-M1-glucuronide [periplasm] + H+ [periplasm] => cerivastatin-M1-glucuronide [cytosol] + H+ [cytosol]

389. cerivastatin-M23-glucuronide diffusion extracellular to periplasm (CVM23GLUCtex)
   cerivastatin-M23-glucuronide [extracellular space] <=> cerivastatin-M23-glucuronide [periplasm]

390. Glucuronate transport in via proton symport cerivastatin-M23-glucuronide, periplasmatic (CVM23GLUCt2pp)
   cerivastatin-M23-glucuronide [periplasm] + H+ [periplasm] => cerivastatin-M23-glucuronide [cytosol] + H+ [cytosol]

391. Cyanate diffusion extracellular to periplasm (CYNTtex)
   Cyanate [extracellular space] <=> Cyanate [periplasm]

392. Cyanate transport via proton symport, periplasmatic (CYNTt2pp)
   Cyanate [periplasm] + H+ [periplasm] => Cyanate [cytosol] + H+ [cytosol]

393. Cytidine diffusion extracellular to periplasm (CYTDtex)
   Cytidine [extracellular space] <=> Cytidine [periplasm]

394. Cytidine Transport in via Proton Symport, Reversible, periplasmatic (CYTDt2rpp)
   Cytidine [periplasm] + H+ [periplasm] <=> Cytidine [cytosol] + H+ [cytosol]

395. Clonazepam diffusion extracellular to periplasm (CZPtex)
   Clonazepam [extracellular space] <=> Clonazepam [periplasm]

396. Deaminated Amiodarone Glucuronide (M14) diffusion extracellular to periplasm (DAA_GLCtex)
   Deaminated Amiodarone Glucuronide (M14) [extracellular space] <=> Deaminated Amiodarone Glucuronide (M14) [periplasm]

397. Glucuronate transport in via proton symport Deaminated Amiodarone Glucuronide (M14), periplasmatic (DAA_GLCt2pp)
   Deaminated Amiodarone Glucuronide (M14) [periplasm] + H+ [periplasm] => Deaminated Amiodarone Glucuronide (M14) [cytosol] + H+ [cytosol]

398. beta-glucuronidase reaction product export Deaminated Amiodarone (M5), periplasmatic (DAAtepp)
   Deaminated Amiodarone (M5) [cytosol] => Deaminated Amiodarone (M5) [periplasm]

399. Deaminated Amiodarone (M5) diffusion extracellular to periplasm (DAAtex)
   Deaminated Amiodarone (M5) [extracellular space] <=> Deaminated Amiodarone (M5) [periplasm]

400. 2-deoxyadenosine diffusion extracellular to periplasm (DAD_2tex)
   2-deoxyadenosine [extracellular space] <=> 2-deoxyadenosine [periplasm]

401. deoxyadenosine transport in via proton symport reversible, periplasmatic (DADNt2rpp)
   2-deoxyadenosine [periplasm] + H+ [periplasm] <=> 2-deoxyadenosine [cytosol] + H+ [cytosol]

402. Diclofenac Acyl Glucuronide diffusion extracellular to periplasm (DCF_GLCtex)
   Diclofenac Acyl Glucuronide [extracellular space] <=> Diclofenac Acyl Glucuronide [periplasm]

403. Glucuronate transport in via proton symport Diclofenac Acyl Glucuronide, periplasmatic (DCF_GLCt2pp)
   Diclofenac Acyl Glucuronide [periplasm] + H+ [periplasm] => Diclofenac Acyl Glucuronide [cytosol] + H+ [cytosol]

404. beta-glucuronidase reaction product export Diclofenac, periplasmatic (DCFtepp)
   Diclofenac [cytosol] => Diclofenac [periplasm]

405. Diclofenac diffusion extracellular to periplasm (DCFtex)
   Diclofenac [extracellular space] <=> Diclofenac [periplasm]

406. deoxycholic acid diffusion extracellular to periplasm (DCHACtex)
   deoxycholic acid [extracellular space] <=> deoxycholic acid [periplasm]

407. Deoxycytidine diffusion extracellular to periplasm (DCYTtex)
   Deoxycytidine [extracellular space] <=> Deoxycytidine [periplasm]

408. deoxycytidine transport in via proton symport reversible, periplasmatic (DCYTt2rpp)
   Deoxycytidine [periplasm] + H+ [periplasm] <=> Deoxycytidine [cytosol] + H+ [cytosol]

409. Di-N-Desethylamiodarone Glucuronide Conjugate (DDEA_Glc)  diffusion extracellular to periplasm (DDEA_GLCtex)
   Di-N-Desethylamiodarone Glucuronide Conjugate (DDEA_Glc) [extracellular space] <=> Di-N-Desethylamiodarone Glucuronide Conjugate (DDEA_Glc) [periplasm]

410. Glucuronate transport in via proton symport Di-N-Desethylamiodarone Glucuronide Conjugate (DDEA_Glc), periplasmatic (DDEA_GLCt2pp)
   Di-N-Desethylamiodarone Glucuronide Conjugate (DDEA_Glc) [periplasm] + H+ [periplasm] => Di-N-Desethylamiodarone Glucuronide Conjugate (DDEA_Glc) [cytosol] + H+ [cytosol]

411. beta-glucuronidase reaction product export Di-N-Desethylamiodarone (DDEA), periplasmatic (DDEAtepp)
   Di-N-Desethylamiodarone (DDEA) [cytosol] => Di-N-Desethylamiodarone (DDEA) [periplasm]

412. Di-N-Desethylamiodarone (DDEA)  diffusion extracellular to periplasm (DDEAtex)
   Di-N-Desethylamiodarone (DDEA) [extracellular space] <=> Di-N-Desethylamiodarone (DDEA) [periplasm]

413. Desmethylastemozole Glucuronide diffusion extracellular to periplasm (DES_ASTZL_GLCtex)
   Desmethylastemozole Glucuronide [extracellular space] <=> Desmethylastemozole Glucuronide [periplasm]

414. Glucuronate transport in via proton symport Desmethylastemozole Glucuronide, periplasmatic (DES_ASTZL_GLCt2pp)
   Desmethylastemozole Glucuronide [periplasm] + H+ [periplasm] => Desmethylastemozole Glucuronide [cytosol] + H+ [cytosol]

415. beta-glucuronidase reaction product export Desmethylastemizole, periplasmatic (DES_ASTZLtepp)
   Desmethylastemizole [cytosol] => Desmethylastemizole [periplasm]

416. Desmethylastemizole diffusion extracellular to periplasm (DES_ASTZLtex)
   Desmethylastemizole [extracellular space] <=> Desmethylastemizole [periplasm]

417. Gemcitabine diffusion extracellular to periplasm (DFDCYTDtex)
   Gemcitabine [extracellular space] <=> Gemcitabine [periplasm]

418. Cytidine Deaminase (Gemcitabine), periplasmatic (DFDCYTDDepp)
   Gemcitabine + H2O + H+ => 2,2-Difluorodeoxyuridine + Ammonium  (periplasm)

419. 2,2-Difluorodeoxyuridine diffusion extracellular to periplasm (DFDURItex)
   2,2-Difluorodeoxyuridine [extracellular space] <=> 2,2-Difluorodeoxyuridine [periplasm]

420. glycochenodeoxycholate diffusion extracellular to periplasm (DGCHOLtex)
   glycochenodeoxycholate [extracellular space] <=> glycochenodeoxycholate [periplasm]

421. Deoxyguanosine diffusion extracellular to periplasm (DGSNtex)
   Deoxyguanosine [extracellular space] <=> Deoxyguanosine [periplasm]

422. deoxyguanosine transport in via proton symport, periplasmatic (DGSNt2pp)
   Deoxyguanosine [periplasm] + H+ [periplasm] => Deoxyguanosine [cytosol] + H+ [cytosol]

423. 5,6-Dihydro-5-fluorouracil diffusion extracellular to periplasm (DH5FURAtex)
   5,6-Dihydro-5-fluorouracil [extracellular space] <=> 5,6-Dihydro-5-fluorouracil [periplasm]

424. 5,6-Dihydro 5-Fluoro Uracil Transport via Faciliated Diffusion, periplasmatic (DH5FURAtpp)
   5,6-Dihydro-5-fluorouracil [periplasm] <=> 5,6-Dihydro-5-fluorouracil [cytosol]

425. 2,3-dihydroxicinnamic acid diffusion extracellular to periplasm (DHCINNMtex)
   2,3-dihydroxicinnamic acid [extracellular space] <=> 2,3-dihydroxicinnamic acid [periplasm]

426. 2,3-dihydroxicinnamic acid transport in via proton symport reversible, periplasmatic (DHCINNMt2rpp)
   2,3-dihydroxicinnamic acid [periplasm] + H+ [periplasm] <=> 2,3-dihydroxicinnamic acid [cytosol] + H+ [cytosol]

427. 3-(2,3-Dihydroxyphenyl)propanoate diffusion extracellular to periplasm (DHPPPNtex)
   3-(2,3-Dihydroxyphenyl)propanoate [extracellular space] <=> 3-(2,3-Dihydroxyphenyl)propanoate [periplasm]

428. 3-(2,3-Dihydroxyphenyl)propanoate transport in via proton symport reversible, periplasmatic (DHPPPNt2rpp)
   3-(2,3-Dihydroxyphenyl)propanoate [periplasm] + H+ [periplasm] <=> 3-(2,3-Dihydroxyphenyl)propanoate [cytosol] + H+ [cytosol]

429. Digoxin 16-Glucuronide diffusion extracellular to periplasm (DIGOXIN_GLCtex)
   Digoxin 16-Glucuronide [extracellular space] <=> Digoxin 16-Glucuronide [periplasm]

430. Glucuronate transport in via proton symport Digoxin 16-Glucuronide, periplasmatic (DIGOXIN_GLCt2pp)
   Digoxin 16-Glucuronide [periplasm] + H+ [periplasm] => Digoxin 16-Glucuronide [cytosol] + H+ [cytosol]

431. beta-glucuronidase reaction product export Digoxin, periplasmatic (DIGOXINtepp)
   Digoxin [cytosol] => Digoxin [periplasm]

432. Digoxin diffusion extracellular to periplasm (DIGOXINtex)
   Digoxin [extracellular space] <=> Digoxin [periplasm]

433. Deoxyinosine diffusion extracellular to periplasm (DINtex)
   Deoxyinosine [extracellular space] <=> Deoxyinosine [periplasm]

434. deoxyinosine transport in via proton symport, periplasmatic (DINSt2pp)
   Deoxyinosine [periplasm] + H+ [periplasm] => Deoxyinosine [cytosol] + H+ [cytosol]

435. Deleobuvir Glucuronide diffusion extracellular to periplasm (DLB_GLCtex)
   Deleobuvir Glucuronide [extracellular space] <=> Deleobuvir Glucuronide [periplasm]

436. Glucuronate transport in via proton symport Deleobuvir Glucuronide, periplasmatic (DLB_GLCt2pp)
   Deleobuvir Glucuronide [periplasm] + H+ [periplasm] => Deleobuvir Glucuronide [cytosol] + H+ [cytosol]

437. beta-glucuronidase reaction product export Deleobuvir, periplasmatic (DLBtepp)
   Deleobuvir [cytosol] => Deleobuvir [periplasm]

438. Deleobuvir diffusion extracellular to periplasm (DLBtex)
   Deleobuvir [extracellular space] <=> Deleobuvir [periplasm]

439. Dimethylamine diffusion extracellular to periplasm (DMAtex)
   Dimethylamine [extracellular space] <=> Dimethylamine [periplasm]

440. Dimethylamine transport via proton symport, reversible, periplasmatic (DMAt2rpp)
   Dimethylamine [periplasm] + H+ [periplasm] <=> Dimethylamine [cytosol] + H+ [cytosol]

441. Dimethyl sulfoxide diffusion extracellular to periplasm (DMSOtex)
   Dimethyl sulfoxide [extracellular space] <=> Dimethyl sulfoxide [periplasm]

442. Dimethyl sulfide diffusion extracellular to periplasm (DMStex)
   Dimethyl sulfide [extracellular space] <=> Dimethyl sulfide [periplasm]

443. beta-glucuronidase reaction product export 5-O-Desmethyl Donepezil, periplasmatic (DNPZ_5DEStepp)
   5-O-Desmethyl Donepezil [cytosol] => 5-O-Desmethyl Donepezil [periplasm]

444. 5-O-Desmethyl Donepezil diffusion extracellular to periplasm (DNPZ_5DEStex)
   5-O-Desmethyl Donepezil [extracellular space] <=> 5-O-Desmethyl Donepezil [periplasm]

445. beta-glucuronidase reaction product export 6-O-Desmethyldonepezil, periplasmatic (DNPZ_6DEStepp)
   6-O-Desmethyldonepezil [cytosol] => 6-O-Desmethyldonepezil [periplasm]

446. 6-O-Desmethyldonepezil diffusion extracellular to periplasm (DNPZ_6DEStex)
   6-O-Desmethyldonepezil [extracellular space] <=> 6-O-Desmethyldonepezil [periplasm]

447. Donepezil Metabolite M11 diffusion extracellular to periplasm (DNPZ_M11tex)
   Donepezil Metabolite M11 [extracellular space] <=> Donepezil Metabolite M11 [periplasm]

448. Glucuronate transport in via proton symport Donepezil Metabolite M11, periplasmatic (DNPZ_M11t2pp)
   Donepezil Metabolite M11 [periplasm] + H+ [periplasm] => Donepezil Metabolite M11 [cytosol] + H+ [cytosol]

449. Donepezil Metabolite M12 diffusion extracellular to periplasm (DNPZ_M12tex)
   Donepezil Metabolite M12 [extracellular space] <=> Donepezil Metabolite M12 [periplasm]

450. Glucuronate transport in via proton symport Donepezil Metabolite M12, periplasmatic (DNPZ_M12t2pp)
   Donepezil Metabolite M12 [periplasm] + H+ [periplasm] => Donepezil Metabolite M12 [cytosol] + H+ [cytosol]

451. Donepezil Metabolite M13 diffusion extracellular to periplasm (DNPZ_M13tex)
   Donepezil Metabolite M13 [extracellular space] <=> Donepezil Metabolite M13 [periplasm]

452. Glucuronate transport in via proton symport Donepezil Metabolite M13, periplasmatic (DNPZ_M13t2pp)
   Donepezil Metabolite M13 [periplasm] + H+ [periplasm] => Donepezil Metabolite M13 [cytosol] + H+ [cytosol]

453. Donepezil Metabolite M14 diffusion extracellular to periplasm (DNPZ_M14tex)
   Donepezil Metabolite M14 [extracellular space] <=> Donepezil Metabolite M14 [periplasm]

454. Glucuronate transport in via proton symport Donepezil Metabolite M14, periplasmatic (DNPZ_M14t2pp)
   Donepezil Metabolite M14 [periplasm] + H+ [periplasm] => Donepezil Metabolite M14 [cytosol] + H+ [cytosol]

455. beta-glucuronidase reaction product export Donepezil Metabolite M9, periplasmatic (DNPZ_M9tepp)
   Donepezil Metabolite M9 [cytosol] => Donepezil Metabolite M9 [periplasm]

456. Donepezil Metabolite M9 diffusion extracellular to periplasm (DNPZ_M9tex)
   Donepezil Metabolite M9 [extracellular space] <=> Donepezil Metabolite M9 [periplasm]

457. Etravarine Dihydroxylated Glucuronide diffusion extracellular to periplasm (DOH_ETR_GLCtex)
   Etravarine Dihydroxylated Glucuronide [extracellular space] <=> Etravarine Dihydroxylated Glucuronide [periplasm]

458. Glucuronate transport in via proton symport Etravarine Dihydroxylated Glucuronide, periplasmatic (DOH_ETR_GLCt2pp)
   Etravarine Dihydroxylated Glucuronide [periplasm] + H+ [periplasm] => Etravarine Dihydroxylated Glucuronide [cytosol] + H+ [cytosol]

459. beta-glucuronidase reaction product export Etravarine Dihydroxylated (M4  M5  M6), periplasmatic (DOH_ETRtepp)
   Etravarine Dihydroxylated (M4, M5, M6) [cytosol] => Etravarine Dihydroxylated (M4, M5, M6) [periplasm]

460. Etravarine Dihydroxylated (M4, M5, M6) diffusion extracellular to periplasm (DOH_ETRtex)
   Etravarine Dihydroxylated (M4, M5, M6) [extracellular space] <=> Etravarine Dihydroxylated (M4, M5, M6) [periplasm]

461. Dihydroxyvoriconazole Glucuronide diffusion extracellular to periplasm (DOH_VCZ_GLCtex)
   Dihydroxyvoriconazole Glucuronide [extracellular space] <=> Dihydroxyvoriconazole Glucuronide [periplasm]

462. Glucuronate transport in via proton symport Dihydroxyvoriconazole Glucuronide, periplasmatic (DOH_VCZ_GLCt2pp)
   Dihydroxyvoriconazole Glucuronide [periplasm] + H+ [periplasm] => Dihydroxyvoriconazole Glucuronide [cytosol] + H+ [cytosol]

463. beta-glucuronidase reaction product export Dihydroxyvoriconazole, periplasmatic (DOH_VCZtepp)
   Dihydroxyvoriconazole [cytosol] => Dihydroxyvoriconazole [periplasm]

464. Dihydroxyvoriconazole diffusion extracellular to periplasm (DOH_VCZtex)
   Dihydroxyvoriconazole [extracellular space] <=> Dihydroxyvoriconazole [periplasm]

465. 2-deoxy-D-ribose diffusion extracellular to periplasm (DRIBtex)
   2-deoxy-D-ribose [extracellular space] <=> 2-deoxy-D-ribose [periplasm]

466. Deoxyribose transport via ABC system, periplasmatic (DRIBabcpp)
   ATP [cytosol] + 2-deoxy-D-ribose [periplasm] + H2O [cytosol] => ADP [cytosol] + 2-deoxy-D-ribose [cytosol] + H+ [cytosol] + phosphate [cytosol]

467. Deoxyuridine diffusion extracellular to periplasm (DURItex)
   Deoxyuridine [extracellular space] <=> Deoxyuridine [periplasm]

468. deoxyuridine transport in via proton symport, periplasmatic (DURIt2pp)
   Deoxyuridine [periplasm] + H+ [periplasm] => Deoxyuridine [cytosol] + H+ [cytosol]

469. Dextrorphan O-Glucuronide diffusion extracellular to periplasm (DXO_GLCtex)
   Dextrorphan O-Glucuronide [extracellular space] <=> Dextrorphan O-Glucuronide [periplasm]

470. Glucuronate transport in via proton symport Dextrorphan O-Glucuronide, periplasmatic (DXO_GLCt2pp)
   Dextrorphan O-Glucuronide [periplasm] + H+ [periplasm] => Dextrorphan O-Glucuronide [cytosol] + H+ [cytosol]

471. beta-glucuronidase reaction product export Dextrorphan, periplasmatic (DXOtepp)
   Dextrorphan [cytosol] => Dextrorphan [periplasm]

472. Dextrorphan diffusion extracellular to periplasm (DXOtex)
   Dextrorphan [extracellular space] <=> Dextrorphan [periplasm]

473. Efavirenz Glucuronide diffusion extracellular to periplasm (EFV_GLCtex)
   Efavirenz Glucuronide [extracellular space] <=> Efavirenz Glucuronide [periplasm]

474. Glucuronate transport in via proton symport Efavirenz Glucuronide, periplasmatic (EFV_GLCt2pp)
   Efavirenz Glucuronide [periplasm] + H+ [periplasm] => Efavirenz Glucuronide [cytosol] + H+ [cytosol]

475. beta-glucuronidase reaction product export Efavirenz, periplasmatic (EFVtepp)
   Efavirenz [cytosol] => Efavirenz [periplasm]

476. Efavirenz diffusion extracellular to periplasm (EFVtex)
   Efavirenz [extracellular space] <=> Efavirenz [periplasm]

477. Eltrombopag Glucuronide (M2) diffusion extracellular to periplasm (ELTR_GLCtex)
   Eltrombopag Glucuronide (M2) [extracellular space] <=> Eltrombopag Glucuronide (M2) [periplasm]

478. Glucuronate transport in via proton symport Eltrombopag Glucuronide (M2), periplasmatic (ELTR_GLCt2pp)
   Eltrombopag Glucuronide (M2) [periplasm] + H+ [periplasm] => Eltrombopag Glucuronide (M2) [cytosol] + H+ [cytosol]

479. Eltrombopag M3 (Glucuronide Conjugate) diffusion extracellular to periplasm (ELTR_M3tex)
   Eltrombopag M3 (Glucuronide Conjugate) [extracellular space] <=> Eltrombopag M3 (Glucuronide Conjugate) [periplasm]

480. Glucuronate transport in via proton symport Eltrombopag M3 (Glucuronide Conjugate), periplasmatic (ELTR_M3t2pp)
   Eltrombopag M3 (Glucuronide Conjugate) [periplasm] + H+ [periplasm] => Eltrombopag M3 (Glucuronide Conjugate) [cytosol] + H+ [cytosol]

481. Eltrombopag M4 (Glucuronide Conjugate) diffusion extracellular to periplasm (ELTR_M4tex)
   Eltrombopag M4 (Glucuronide Conjugate) [extracellular space] <=> Eltrombopag M4 (Glucuronide Conjugate) [periplasm]

482. Glucuronate transport in via proton symport Eltrombopag M4 (Glucuronide Conjugate), periplasmatic (ELTR_M4t2pp)
   Eltrombopag M4 (Glucuronide Conjugate) [periplasm] + H+ [periplasm] => Eltrombopag M4 (Glucuronide Conjugate) [cytosol] + H+ [cytosol]

483. beta-glucuronidase reaction product export Eltrombopag, periplasmatic (ELTRtepp)
   Eltrombopag [cytosol] => Eltrombopag [periplasm]

484. Eltrombopag diffusion extracellular to periplasm (ELTRtex)
   Eltrombopag [extracellular space] <=> Eltrombopag [periplasm]

485. 17beta-estradiol 3-glucosiduronic acid diffusion extracellular to periplasm (ESTRADIOLGLCtex)
   17beta-estradiol 3-glucosiduronic acid [extracellular space] <=> 17beta-estradiol 3-glucosiduronic acid [periplasm]

486. Glucuronate transport in via proton symport estradiol-17-glucuronide, periplasmatic (ESTRADIOLGLCt2ipp)
   17beta-estradiol 3-glucosiduronic acid [periplasm] + H+ [periplasm] => 17beta-estradiol 3-glucosiduronic acid [cytosol] + H+ [cytosol]

487. beta-glucuronidase reaction product export estradiol, periplasmatic (ESTRADIOLtepp)
   Estradiol c [cytosol] => Estradiol c [periplasm]

488. estradiol diffusion extracellular to periplasm (ESTRADIOLtex)
   Estradiol c [extracellular space] <=> Estradiol c [periplasm]

489. 16-Glucuronide-estriol diffusion extracellular to periplasm (ESTRIOLGLCtex)
   16-Glucuronide-estriol [extracellular space] <=> 16-Glucuronide-estriol [periplasm]

490. Glucuronate transport in via proton symport estriol-16-glucuronide, periplasmatic (ESTRIOLGLCt2pp)
   16-Glucuronide-estriol [periplasm] + H+ [periplasm] => 16-Glucuronide-estriol [cytosol] + H+ [cytosol]

491. beta-glucuronidase reaction product export estriol, periplasmatic (ESTRIOLtepp)
   Estriol c [cytosol] => Estriol c [periplasm]

492. estriol diffusion extracellular to periplasm (ESTRIOLtex)
   Estriol c [extracellular space] <=> Estriol c [periplasm]

493. estrone 3-glucosiduronic acid diffusion extracellular to periplasm (ESTRONEGLCtex)
   estrone 3-glucosiduronic acid [extracellular space] <=> estrone 3-glucosiduronic acid [periplasm]

494. Glucuronate transport in via proton symport Estrone-3-glucuronide, periplasmatic (ESTRONEGLCt2pp)
   estrone 3-glucosiduronic acid [periplasm] + H+ [periplasm] => estrone 3-glucosiduronic acid [cytosol] + H+ [cytosol]

495. estrone diffusion extracellular to periplasm (ESTRONEtex)
   Estrone cytosol [extracellular space] <=> Estrone cytosol [periplasm]

496. beta-glucuronidase reaction product export estrone, periplasmatic (ESTRONEtpp)
   Estrone cytosol [cytosol] => Estrone cytosol [periplasm]

497. etha[c] diffusion extracellular to periplasm (ETHAtex)
   Ethanolamine [extracellular space] <=> Ethanolamine [periplasm]

498. Ethanolamine transport in via proton symport, periplasmatic (ETHAt2pp)
   Ethanolamine [periplasm] + H+ [periplasm] => Ethanolamine [cytosol] + H+ [cytosol]

499. ethanesulfonate diffusion extracellular to periplasm (ETHSO3tex)
   ethanesulfonate [extracellular space] <=> ethanesulfonate [periplasm]

500. ethanesulfonate transport via ABC system, periplasmatic (ETHSO3abcpp)
   ATP [cytosol] + ethanesulfonate [periplasm] + H2O [cytosol] => ADP [cytosol] + ethanesulfonate [cytosol] + H+ [cytosol] + phosphate [cytosol]

501. ethanol diffusion extracellular to periplasm (ETOHtex)
   Ethanol [extracellular space] <=> Ethanol [periplasm]

502. ethanol reversible transport via proton symport, periplasmatic (ETOHt2rpp)
   Ethanol [periplasm] + H+ [periplasm] <=> Ethanol [cytosol] + H+ [cytosol]

503. Ezetimibe Glucuronide diffusion extracellular to periplasm (EZTMB_GLCtex)
   Ezetimibe Glucuronide [extracellular space] <=> Ezetimibe Glucuronide [periplasm]

504. Glucuronate transport in via proton symport Ezetimibe Glucuronide, periplasmatic (EZTMB_GLCt2pp)
   Ezetimibe Glucuronide [periplasm] + H+ [periplasm] => Ezetimibe Glucuronide [cytosol] + H+ [cytosol]

505. beta-glucuronidase reaction product export Ezetimibe, periplasmatic (EZTMBtepp)
   Ezetimibe [cytosol] => Ezetimibe [periplasm]

506. Ezetimibe diffusion extracellular to periplasm (EZTMBtex)
   Ezetimibe [extracellular space] <=> Ezetimibe [periplasm]

507. formaldehyde diffusion extracellular to periplasm (FALDtex)
   formaldehyde [extracellular space] <=> formaldehyde [periplasm]

508. Free Diffusion, periplasmatic (r1421pp)
   formaldehyde [periplasm] <=> formaldehyde [cytosol]

509. 5-Fluorocytosine diffusion extracellular to periplasm (FCSNtex)
   5-Fluorocytosine [extracellular space] <=> 5-Fluorocytosine [periplasm]

510. 5-fluorocytosine transport via Faciliated Diffusion, periplasmatic (FCSNtpp)
   5-Fluorocytosine [periplasm] <=> 5-Fluorocytosine [cytosol]

511. Fe2+ diffusion extracellular to periplasm (FE2tex)
   Fe2+ [extracellular space] <=> Fe2+ [periplasm]

512. iron (II) transport via ABC system, periplasmatic (FE2abcpp)
   ATP [cytosol] + Fe2+ [periplasm] + H2O [cytosol] => ADP [cytosol] + Fe2+ [cytosol] + H+ [cytosol] + phosphate [cytosol]

513. Fe3+ diffusion extracellular to periplasm (FE3tex)
   Fe3+ [extracellular space] <=> Fe3+ [periplasm]

514. iron (III) transport via ABC system, periplasmatic (FE3abcpp), EC 3.6.3.30
   ATP [cytosol] + Fe3+ [periplasm] + H2O [cytosol] => ADP [cytosol] + Fe3+ [cytosol] + H+ [cytosol] + phosphate [cytosol]

515. iron III transport, periplasmatic (FE3t4pp)
   Fe3+ [periplasm] => Fe3+ [cytosol]

516. Ferrichrome diffusion extracellular to periplasm (FECRMtex)
   Ferrichrome [extracellular space] <=> Ferrichrome [periplasm]

517. Ferrichrome transport via ABC module, periplasmatic (FECRMabcpp), EC 3.6.3.34
   ATP [cytosol] + Ferrichrome [periplasm] + H2O [cytosol] => ADP [cytosol] + Ferrichrome [cytosol] + H+ [cytosol] + phosphate [cytosol]

518. Folate secretion, periplasmatic (FOLtepp)
   Folate [cytosol] => Folate [periplasm]

519. Folate diffusion extracellular to periplasm (FOLtex)
   Folate [extracellular space] <=> Folate [periplasm]

520. Formate diffusion extracellular to periplasm (FORtex)
   Formate [extracellular space] <=> Formate [periplasm]

521. formate transport in via proton symport, periplasmatic (FORt2rpp)
   Formate [periplasm] + H+ [periplasm] <=> Formate [cytosol] + H+ [cytosol]

522. D-Fructuronate diffusion extracellular to periplasm (FRUURtex)
   D-Fructuronate [extracellular space] <=> D-Fructuronate [periplasm]

523. D-fructuronate transport via proton symport, reversible, periplasmatic (FRUURt2rpp)
   D-Fructuronate [periplasm] + H+ [periplasm] <=> D-Fructuronate [cytosol] + H+ [cytosol]

524. D-Fructose diffusion extracellular to periplasm (FRUtex)
   D-Fructose [extracellular space] <=> D-Fructose [periplasm]

525. D-fructose transport via PEP:Pyr PTS, periplasmatic (FRUptspp)
   D-Fructose [periplasm] + Phosphoenolpyruvate [cytosol] => D-Fructose 1-phosphate [cytosol] + Pyruvate [cytosol]

526. L-Fucose 1-phosphate diffusion extracellular to periplasm (FUC1P_Ltex)
   L-Fucose 1-phosphate [extracellular space] <=> L-Fucose 1-phosphate [periplasm]

527. Fucose 1-phosphate transport via phosphate antiport, periplasmatic (F1PPtpp)
   L-Fucose 1-phosphate [periplasm] + 2 phosphate [cytosol] <=> L-Fucose 1-phosphate [cytosol] + 2 phosphate [periplasm]

528. Fumarate diffusion extracellular to periplasm (FUMtex)
   Fumarate [extracellular space] <=> Fumarate [periplasm]

529. Fumarate transport via proton symport (2 H), periplasmatic (FUMt2_2pp)
   Fumarate [periplasm] + 2 H+ [periplasm] => Fumarate [cytosol] + 2 H+ [cytosol]

530. Fumarate transport via diffusion, periplasmatic (FUMtpp)
   Fumarate [cytosol] <=> Fumarate [periplasm]

531. fumarate irreversible transport via symport, periplasmatic (FUMt2pp)
   Fumarate [periplasm] + H+ [periplasm] => Fumarate [cytosol] + H+ [cytosol]

532. fluvstatin-glucuronide diffusion extracellular to periplasm (FVSGLUCtex)
   fluvstatin-glucuronide [extracellular space] <=> fluvstatin-glucuronide [periplasm]

533. Glucuronate transport in via proton symport fluvstatin-glucuronide, periplasmatic (FVSGLUCt2pp)
   fluvstatin-glucuronide [periplasm] + H+ [periplasm] => fluvstatin-glucuronide [cytosol] + H+ [cytosol]

534. des-isopropyl-dihydro-fluvastatin-tetranor-glucuronide diffusion extracellular to periplasm (FVSTETGLUtex)
   des-isopropyl-dihydro-fluvastatin-tetranor-glucuronide [extracellular space] <=> des-isopropyl-dihydro-fluvastatin-tetranor-glucuronide [periplasm]

535. Glucuronate transport in via proton symport des-isopropyl-dihydro-fluvastatin-tetranor-glucuronide, periplasmatic (FVSTETGLUt2pp)
   des-isopropyl-dihydro-fluvastatin-tetranor-glucuronide [periplasm] + H+ [periplasm] => des-isopropyl-dihydro-fluvastatin-tetranor-glucuronide [cytosol] + H+ [cytosol]

536. beta-glucuronidase reaction product export des-isopropyl-dihydro-fluvastatin-tetranor, periplasmatic (FVSTETtepp)
   des-isopropyl-dihydro-fluvastatin-tetranor [cytosol] => des-isopropyl-dihydro-fluvastatin-tetranor [periplasm]

537. des-isopropyl-dihydro-fluvastatin-tetranor diffusion extracellular to periplasm (FVSTETtex)
   des-isopropyl-dihydro-fluvastatin-tetranor [extracellular space] <=> des-isopropyl-dihydro-fluvastatin-tetranor [periplasm]

538. beta-glucuronidase reaction product export fluvastatin, periplasmatic (FVStepp)
   fluvastatin [cytosol] => fluvastatin [periplasm]

539. fluvastatin diffusion extracellular to periplasm (FVStex)
   fluvastatin [extracellular space] <=> fluvastatin [periplasm]

540. D-Glucose 6-phosphate diffusion extracellular to periplasm (G6Ptex)
   D-Glucose 6-phosphate [extracellular space] <=> D-Glucose 6-phosphate [periplasm]

541. Glucose-6-phosphate transport via phosphate antiport, periplasmatic (G6Pt6_2pp)
   D-Glucose 6-phosphate [periplasm] + 2 phosphate [cytosol] => D-Glucose 6-phosphate [cytosol] + 2 phosphate [periplasm]

542. D-Galactonate diffusion extracellular to periplasm (GALCTN_Dtex)
   D-Galactonate [extracellular space] <=> D-Galactonate [periplasm]

543. D-galactonate transport via proton symport, reversible, periplasmatic (GALCTNt2rpp)
   D-Galactonate [periplasm] + H+ [periplasm] <=> D-Galactonate [cytosol] + H+ [cytosol]

544. D-Galactarate diffusion extracellular to periplasm (GALCT_Dtex)
   D-Galactarate [extracellular space] <=> D-Galactarate [periplasm]

545. galactarate transport in via proton symport, periplasmatic (GALACtpp)
   D-Galactarate [periplasm] + H+ [periplasm] <=> D-Galactarate [cytosol] + H+ [cytosol]

546. galactitol diffusion extracellular to periplasm (GALTtex)
   galactitol [extracellular space] <=> galactitol [periplasm]

547. Galactitol transport via PEP:Pyr PTS, periplasmatic (GALTptspp)
   galactitol [periplasm] + Phosphoenolpyruvate [cytosol] => Galactitol 1-phosphate [cytosol] + Pyruvate [cytosol]

548. galacturonate transport in via proton symport, periplasmatic (GALURt2rpp)
   D-Galacturonate [cytosol] + H+ [cytosol] <=> D-Galacturonate [periplasm] + H+ [periplasm]

549. D-Galacturonate diffusion extracellular to periplasm (GALURtex)
   D-Galacturonate [extracellular space] <=> D-Galacturonate [periplasm]

550. D-Galactose diffusion extracellular to periplasm (GALtex)
   D-Galactose [extracellular space] <=> D-Galactose [periplasm]

551. D-galactose transport via ABC system, periplasmatic (GALabcpp), EC 3.6.3.17
   ATP [cytosol] + D-Galactose [periplasm] + H2O [cytosol] => ADP [cytosol] + D-Galactose [cytosol] + H+ [cytosol] + phosphate [cytosol]

552. Galactose Transport (Uniport), periplasmatic (GALt1rpp)
   D-Galactose [periplasm] <=> D-Galactose [cytosol]

553. D-Galactose Transport via Proton Symport, periplasmatic (GALt2_2ipp)
   D-Galactose [periplasm] + 2 H+ [periplasm] => D-Galactose [cytosol] + 2 H+ [cytosol]

554. D-Glucosamine diffusion extracellular to periplasm (GAMtex)
   D-Glucosamine [extracellular space] <=> D-Glucosamine [periplasm]

555. D-glucosamine transport via PEP:Pyr PTS, periplasmatic (GAMptspp)
   D-Glucosamine [periplasm] + Phosphoenolpyruvate [cytosol] => D-Glucosamine 6-phosphate [cytosol] + Pyruvate [cytosol]

556. gamma-butyrobetaine transport, periplasmatic (GBBTNtpp)
   gamma-butyrobetaine [cytosol] => gamma-butyrobetaine [periplasm]

557. Glycocholate diffusion extracellular to periplasm (GCHOLAtex)
   glycocholate [extracellular space] <=> glycocholate [periplasm]

558. glucuronide-conjugate of 3-methoxy-acetaminophen diffusion extracellular to periplasm (GLC3MEACPtex)
   glucuronide-conjugate of 3-methoxy-acetaminophen [extracellular space] <=> glucuronide-conjugate of 3-methoxy-acetaminophen [periplasm]

559. Glucuronate transport in via proton symport glucuronide-conjugate of 3-methoxy-acetaminophen, periplasmatic (GLC3MEACPt2pp)
   glucuronide-conjugate of 3-methoxy-acetaminophen [periplasm] + H+ [periplasm] => glucuronide-conjugate of 3-methoxy-acetaminophen [cytosol] + H+ [cytosol]

560. D-gluconate diffusion extracellular to periplasm (GLCNtex)
   D-gluconate [extracellular space] <=> D-gluconate [periplasm]

561. D-gluconate transport via proton symport, reversible, periplasmatic (GLCNt2rpp)
   D-gluconate [periplasm] + H+ [periplasm] <=> D-gluconate [cytosol] + H+ [cytosol]

562. D-glucarate(2-) diffusion extracellular to periplasm (GLCRtex)
   D-glucarate(2-) [extracellular space] <=> D-glucarate(2-) [periplasm]

563. glucarate transport in via proton symport, periplasmatic (GLCRt2pp)
   D-glucarate(2-) [periplasm] + H+ [periplasm] <=> D-glucarate(2-) [cytosol] + H+ [cytosol]

564. D-glucuronate diffusion extracellular to periplasm (GLCURtex)
   D-glucuronate [extracellular space] <=> D-glucuronate [periplasm]

565. glucuronate transport in via proton symport, periplasmatic (GLCURt2rpp)
   D-glucuronate [periplasm] + H+ [periplasm] <=> D-glucuronate [cytosol] + H+ [cytosol]

566. D-glucose diffusion extracellular to periplasm (GLC_Dtex)
   D-glucose [extracellular space] <=> D-glucose [periplasm]

567. D-glucose transport via ABC system, periplasmatic (GLCabcpp), EC 3.6.3.17
   ATP [cytosol] + D-glucose [periplasm] + H2O [cytosol] => ADP [cytosol] + D-glucose [cytosol] + H+ [cytosol] + phosphate [cytosol]

568. D-glucose transport via PEP:Pyr PTS, periplasmatic (GLCptspp)
   D-glucose [periplasm] + Phosphoenolpyruvate [cytosol] => D-Glucose 6-phosphate [cytosol] + Pyruvate [cytosol]

569. L-glutamine diffusion extracellular to periplasm (GLN_Ltex)
   L-glutamine [extracellular space] <=> L-glutamine [periplasm]

570. L-glutamine transport via ABC system, periplasmatic (GLNabcpp), EC 3.6.3.21
   ATP [cytosol] + L-glutamine [periplasm] + H2O [cytosol] => ADP [cytosol] + L-glutamine [cytosol] + H+ [cytosol] + phosphate [cytosol]

571. L-glutamine reversible transport via proton symport, periplasmatic (GLNt2rpp)
   L-glutamine [periplasm] + H+ [periplasm] <=> L-glutamine [cytosol] + H+ [cytosol]

572. Galantamine Glucuronide diffusion extracellular to periplasm (GLTMN_GLCtex)
   Galantamine Glucuronide [extracellular space] <=> Galantamine Glucuronide [periplasm]

573. Glucuronate transport in via proton symport Galantamine Glucuronide, periplasmatic (GLTMN_GLCt2pp)
   Galantamine Glucuronide [periplasm] + H+ [periplasm] => Galantamine Glucuronide [cytosol] + H+ [cytosol]

574. beta-glucuronidase reaction product export Galantamine, periplasmatic (GLTMNtepp)
   Galantamine [cytosol] => Galantamine [periplasm]

575. Galantamine diffusion extracellular to periplasm (GLTMNtex)
   Galantamine [extracellular space] <=> Galantamine [periplasm]

576. L-glutamate diffusion extracellular to periplasm (GLU_Ltex)
   L-glutamate [extracellular space] <=> L-glutamate [periplasm]

577. L-glutamate transport via ABC system, periplasmatic (GLUabcpp), EC 3.6.3.21
   ATP [cytosol] + L-glutamate [periplasm] + H2O [cytosol] => ADP [cytosol] + L-glutamate [cytosol] + H+ [cytosol] + phosphate [cytosol]

578. L-glutamate transport in via proton symport, periplasmatic (GLUt2pp)
   L-glutamate [periplasm] + H+ [periplasm] => L-glutamate [cytosol] + H+ [cytosol]